One subsystem of L_lactis_NZ9000 (DriesClose/Validation-PaRMMoSaHN), a genome-scale metabolic model of an organism or community that the file does not name: 6 reactions and 5 genes.

1. ATP:shikimate 3-phosphotransferase, EC 2.7.1.71
   ATP + Shikimate => H+ + ADP + 3-phosphoshikimate  (cytosol)
   Genes: KDHFCO_09955

2. Phosphoenolpyruvate:3-phosphoshikimate 5-O-(1-carboxyvinyl)-transferase, EC 2.5.1.19
   Phosphoenolpyruvate + 3-phosphoshikimate <=> Phosphate + 5-O--1-Carboxyvinyl-3-phosphoshikimate  (cytosol)
   Genes: KDHFCO_09960

3. 5-O-(1-Carboxyvinyl)-3-phosphoshikimate phosphate-lyase (chorismate-forming), EC 4.2.3.5, 4.6.1.4
   5-O--1-Carboxyvinyl-3-phosphoshikimate => Phosphate + Chorismate  (cytosol)
   Genes: KDHFCO_10010

4. Shikimate:NADP+ 3-oxidoreductase, EC 1.1.1.25
   NADP + Shikimate <=> H+ + NADPH + 3-Dehydroshikimate  (cytosol)
   Genes: KDHFCO_10035

5. Shikimate:NADP+ 5-oxidoreductase, EC 1.1.1.25
   NADP + Shikimate <=> H+ + NADPH + 5-Dehydroshikimate  (cytosol)
   Genes: KDHFCO_10035

6. 3-Dehydroquinate hydro-lyase, EC 4.2.1.10
   5-Dehydroquinate => H2O + 3-Dehydroshikimate  (cytosol)
   Genes: KDHFCO_04120

Genes: KDHFCO_10010, KDHFCO_09955, KDHFCO_10035, KDHFCO_04120, KDHFCO_09960

Subsystem: chorismate biosynthesis from 3-dehydroquinate